Organism: Homo sapiens

## Pathways
Cardiolipin Biosynthesis CL(i-13:0/i-16:0/a-15:0/a-25:0) (SMP58228); Cardiolipin Biosynthesis CL(i-13:0/i-16:0/a-15:0/i-12:0) (SMP58229); Cardiolipin Biosynthesis CL(i-13:0/i-16:0/a-15:0/i-13:0) (SMP58230); Cardiolipin Biosynthesis CL(i-13:0/i-16:0/a-15:0/i-14:0) (SMP58231); Cardiolipin Biosynthesis CL(i-13:0/i-16:0/a-15:0/i-15:0) (SMP58232); Cardiolipin Biosynthesis CL(i-13:0/i-16:0/a-15:0/i-16:0) (SMP58233); Cardiolipin Biosynthesis CL(i-13:0/i-16:0/a-15:0/i-17:0) (SMP58234); Cardiolipin Biosynthesis CL(i-13:0/i-16:0/a-15:0/i-18:0) (SMP58235); Cardiolipin Biosynthesis CL(i-13:0/i-16:0/a-15:0/i-19:0) (SMP58236); Cardiolipin Biosynthesis CL(i-13:0/i-16:0/a-15:0/i-20:0) (SMP58237); Cardiolipin Biosynthesis CL(i-13:0/i-16:0/a-15:0/i-21:0) (SMP58238); Cardiolipin Biosynthesis CL(i-13:0/i-16:0/a-15:0/i-22:0) (SMP58239); Cardiolipin Biosynthesis CL(i-13:0/i-16:0/a-15:0/i-24:0) (SMP58240); Cardiolipin Biosynthesis CL(i-13:0/i-16:0/a-17:0/18:2(9Z,11Z)) (SMP58241); Cardiolipin Biosynthesis CL(i-13:0/i-16:0/a-17:0/a-13:0) (SMP58242); Cardiolipin Biosynthesis CL(i-13:0/i-16:0/a-17:0/a-15:0) (SMP58243); Cardiolipin Biosynthesis CL(i-13:0/i-16:0/a-17:0/a-17:0) (SMP58244); Cardiolipin Biosynthesis CL(i-13:0/i-16:0/a-17:0/a-21:0) (SMP58245); Cardiolipin Biosynthesis CL(i-13:0/i-16:0/a-17:0/a-25:0) (SMP58246); Cardiolipin Biosynthesis CL(i-13:0/i-16:0/a-17:0/i-12:0) (SMP58247); Cardiolipin Biosynthesis CL(i-13:0/i-16:0/a-17:0/i-13:0) (SMP58248); Cardiolipin Biosynthesis CL(i-13:0/i-16:0/a-17:0/i-14:0) (SMP58249); Cardiolipin Biosynthesis CL(i-13:0/i-16:0/a-17:0/i-15:0) (SMP58250); Cardiolipin Biosynthesis CL(i-13:0/i-16:0/a-17:0/i-16:0) (SMP58251); Cardiolipin Biosynthesis CL(i-13:0/i-16:0/a-17:0/i-17:0) (SMP58252); Cardiolipin Biosynthesis CL(i-13:0/i-16:0/a-17:0/i-18:0) (SMP58253); Cardiolipin Biosynthesis CL(i-13:0/i-16:0/a-17:0/i-19:0) (SMP58254); Cardiolipin Biosynthesis CL(i-13:0/i-16:0/a-17:0/i-20:0) (SMP58255); Cardiolipin Biosynthesis CL(i-13:0/i-16:0/a-17:0/i-21:0) (SMP58256); Cardiolipin Biosynthesis CL(i-13:0/i-16:0/a-17:0/i-22:0) (SMP58257); Cardiolipin Biosynthesis CL(i-13:0/i-16:0/a-17:0/i-24:0) (SMP58258); Cardiolipin Biosynthesis CL(i-13:0/i-16:0/a-21:0/18:2(9Z,11Z)) (SMP58259); Cardiolipin Biosynthesis CL(i-13:0/i-16:0/a-21:0/a-13:0) (SMP58260); Cardiolipin Biosynthesis CL(i-13:0/i-16:0/a-21:0/a-15:0) (SMP58261); Cardiolipin Biosynthesis CL(i-13:0/i-16:0/a-21:0/a-17:0) (SMP58262); Cardiolipin Biosynthesis CL(i-13:0/i-16:0/a-21:0/a-21:0) (SMP58263); Cardiolipin Biosynthesis CL(i-13:0/i-16:0/a-21:0/a-25:0) (SMP58264); Cardiolipin Biosynthesis CL(i-13:0/i-16:0/a-21:0/i-12:0) (SMP58265); Cardiolipin Biosynthesis CL(i-13:0/i-16:0/a-21:0/i-13:0) (SMP58266); Cardiolipin Biosynthesis CL(i-13:0/i-16:0/a-21:0/i-14:0) (SMP58267); Cardiolipin Biosynthesis CL(i-13:0/i-16:0/a-21:0/i-15:0) (SMP58268); Cardiolipin Biosynthesis CL(i-13:0/i-16:0/a-21:0/i-16:0) (SMP58269); Cardiolipin Biosynthesis CL(i-13:0/i-16:0/a-21:0/i-17:0) (SMP58270); Cardiolipin Biosynthesis CL(i-13:0/i-16:0/a-21:0/i-18:0) (SMP58271); Cardiolipin Biosynthesis CL(i-13:0/i-16:0/a-21:0/i-19:0) (SMP58272); Cardiolipin Biosynthesis CL(i-13:0/i-16:0/a-21:0/i-20:0) (SMP58273); Cardiolipin Biosynthesis CL(i-13:0/i-16:0/a-21:0/i-21:0) (SMP58274); Cardiolipin Biosynthesis CL(i-13:0/i-16:0/a-21:0/i-22:0) (SMP58275); Cardiolipin Biosynthesis CL(i-13:0/i-16:0/a-21:0/i-24:0) (SMP58276); Cardiolipin Biosynthesis CL(i-13:0/i-16:0/a-25:0/18:2(9Z,11Z)) (SMP58277); Cardiolipin Biosynthesis CL(i-13:0/i-16:0/a-25:0/a-13:0) (SMP58278); Cardiolipin Biosynthesis CL(i-13:0/i-16:0/a-25:0/a-15:0) (SMP58279); Cardiolipin Biosynthesis CL(i-13:0/i-16:0/a-25:0/a-17:0) (SMP58280); Cardiolipin Biosynthesis CL(i-13:0/i-16:0/a-25:0/a-21:0) (SMP58281); Cardiolipin Biosynthesis CL(i-13:0/i-16:0/a-25:0/a-25:0) (SMP58282); Cardiolipin Biosynthesis CL(i-13:0/i-16:0/a-25:0/i-12:0) (SMP58283); Cardiolipin Biosynthesis CL(i-13:0/i-16:0/a-25:0/i-13:0) (SMP58284); Cardiolipin Biosynthesis CL(i-13:0/i-16:0/a-25:0/i-14:0) (SMP58285); Cardiolipin Biosynthesis CL(i-13:0/i-16:0/a-25:0/i-15:0) (SMP58286); Cardiolipin Biosynthesis CL(i-13:0/i-16:0/a-25:0/i-16:0) (SMP58287); Cardiolipin Biosynthesis CL(i-13:0/i-16:0/a-25:0/i-17:0) (SMP58288); Cardiolipin Biosynthesis CL(i-13:0/i-16:0/a-25:0/i-18:0) (SMP58289); Cardiolipin Biosynthesis CL(i-13:0/i-16:0/a-25:0/i-19:0) (SMP58290); Cardiolipin Biosynthesis CL(i-13:0/i-16:0/a-25:0/i-20:0) (SMP58291); Cardiolipin Biosynthesis CL(i-13:0/i-16:0/a-25:0/i-21:0) (SMP58292); Cardiolipin Biosynthesis CL(i-13:0/i-16:0/a-25:0/i-22:0) (SMP58293); Cardiolipin Biosynthesis CL(i-13:0/i-16:0/a-25:0/i-24:0) (SMP58294); Cardiolipin Biosynthesis CL(i-13:0/i-16:0/i-12:0/18:2(9Z,11Z)) (SMP58295); Cardiolipin Biosynthesis CL(i-13:0/i-16:0/i-12:0/a-13:0) (SMP58296); Cardiolipin Biosynthesis CL(i-13:0/i-16:0/i-12:0/a-15:0) (SMP58297); Cardiolipin Biosynthesis CL(i-13:0/i-16:0/i-12:0/a-17:0) (SMP58298); Cardiolipin Biosynthesis CL(i-13:0/i-16:0/i-12:0/a-21:0) (SMP58299); Cardiolipin Biosynthesis CL(i-13:0/i-16:0/i-12:0/a-25:0) (SMP58300); Cardiolipin Biosynthesis CL(i-13:0/i-16:0/i-12:0/i-12:0) (SMP58301); Cardiolipin Biosynthesis CL(i-13:0/i-16:0/i-12:0/i-13:0) (SMP58302); Cardiolipin Biosynthesis CL(i-13:0/i-16:0/i-12:0/i-14:0) (SMP58303); Cardiolipin Biosynthesis CL(i-13:0/i-16:0/i-12:0/i-15:0) (SMP58304); Cardiolipin Biosynthesis CL(i-13:0/i-16:0/i-12:0/i-16:0) (SMP58305); Cardiolipin Biosynthesis CL(i-13:0/i-16:0/i-12:0/i-17:0) (SMP58306); Cardiolipin Biosynthesis CL(i-13:0/i-16:0/i-12:0/i-18:0) (SMP58307); Cardiolipin Biosynthesis CL(i-13:0/i-16:0/i-12:0/i-19:0) (SMP58308); Cardiolipin Biosynthesis CL(i-13:0/i-16:0/i-12:0/i-20:0) (SMP58309); Cardiolipin Biosynthesis CL(i-13:0/i-16:0/i-12:0/i-21:0) (SMP58310); Cardiolipin Biosynthesis CL(i-13:0/i-16:0/i-12:0/i-22:0) (SMP58311); Cardiolipin Biosynthesis CL(i-13:0/i-16:0/i-12:0/i-24:0) (SMP58312); Cardiolipin Biosynthesis CL(i-13:0/i-16:0/i-13:0/18:2(9Z,11Z)) (SMP58313); Cardiolipin Biosynthesis CL(i-13:0/i-16:0/i-13:0/a-13:0) (SMP58314); Cardiolipin Biosynthesis CL(i-13:0/i-16:0/i-13:0/a-15:0) (SMP58315); Cardiolipin Biosynthesis CL(i-13:0/i-16:0/i-13:0/a-17:0) (SMP58316); Cardiolipin Biosynthesis CL(i-13:0/i-16:0/i-13:0/a-21:0) (SMP58317); Cardiolipin Biosynthesis CL(i-13:0/i-16:0/i-13:0/a-25:0) (SMP58318); Cardiolipin Biosynthesis CL(i-13:0/i-16:0/i-13:0/i-12:0) (SMP58319); Cardiolipin Biosynthesis CL(i-13:0/i-16:0/i-13:0/i-14:0) (SMP58320); Cardiolipin Biosynthesis CL(i-13:0/i-16:0/i-13:0/i-15:0) (SMP58321); Cardiolipin Biosynthesis CL(i-13:0/i-16:0/i-13:0/i-16:0) (SMP58322); Cardiolipin Biosynthesis CL(i-13:0/i-16:0/i-13:0/i-17:0) (SMP63460); Cardiolipin Biosynthesis CL(i-13:0/i-16:0/i-13:0/i-18:0) (SMP58323); Cardiolipin Biosynthesis CL(i-13:0/i-16:0/i-13:0/i-19:0) (SMP58324); Cardiolipin Biosynthesis CL(i-13:0/i-16:0/i-13:0/i-20:0) (SMP58325); Cardiolipin Biosynthesis CL(i-13:0/i-16:0/i-13:0/i-21:0) (SMP58326); Cardiolipin Biosynthesis CL(i-13:0/i-16:0/i-13:0/i-22:0) (SMP58327); Cardiolipin Biosynthesis CL(i-13:0/i-16:0/i-13:0/i-24:0) (SMP58328); Cardiolipin Biosynthesis CL(i-13:0/i-16:0/i-14:0/18:2(9Z,11Z)) (SMP58329); Cardiolipin Biosynthesis CL(i-13:0/i-16:0/i-14:0/a-13:0) (SMP58330); Cardiolipin Biosynthesis CL(i-13:0/i-16:0/i-14:0/a-15:0) (SMP58331); Cardiolipin Biosynthesis CL(i-13:0/i-16:0/i-14:0/a-17:0) (SMP58332); Cardiolipin Biosynthesis CL(i-13:0/i-16:0/i-14:0/a-21:0) (SMP58333); Cardiolipin Biosynthesis CL(i-13:0/i-16:0/i-14:0/a-25:0) (SMP58334); Cardiolipin Biosynthesis CL(i-13:0/i-16:0/i-14:0/i-12:0) (SMP58335); Cardiolipin Biosynthesis CL(i-13:0/i-16:0/i-14:0/i-13:0) (SMP58336); Cardiolipin Biosynthesis CL(i-13:0/i-16:0/i-14:0/i-14:0) (SMP58337); Cardiolipin Biosynthesis CL(i-13:0/i-16:0/i-14:0/i-15:0) (SMP58338); Cardiolipin Biosynthesis CL(i-13:0/i-16:0/i-14:0/i-16:0) (SMP58339); Cardiolipin Biosynthesis CL(i-13:0/i-16:0/i-14:0/i-17:0) (SMP58340); Cardiolipin Biosynthesis CL(i-13:0/i-16:0/i-14:0/i-18:0) (SMP58341); Cardiolipin Biosynthesis CL(i-13:0/i-16:0/i-14:0/i-19:0) (SMP58342); Cardiolipin Biosynthesis CL(i-13:0/i-16:0/i-14:0/i-20:0) (SMP58343); Cardiolipin Biosynthesis CL(i-13:0/i-16:0/i-14:0/i-21:0) (SMP58344); Cardiolipin Biosynthesis CL(i-13:0/i-16:0/i-14:0/i-22:0) (SMP58345); Cardiolipin Biosynthesis CL(i-13:0/i-16:0/i-14:0/i-24:0) (SMP58346); Cardiolipin Biosynthesis CL(i-13:0/i-16:0/i-15:0/18:2(9Z,11Z)) (SMP58347); Cardiolipin Biosynthesis CL(i-13:0/i-16:0/i-15:0/a-13:0) (SMP58348); Cardiolipin Biosynthesis CL(i-13:0/i-16:0/i-15:0/a-15:0) (SMP58349); Cardiolipin Biosynthesis CL(i-13:0/i-16:0/i-15:0/a-17:0) (SMP58350); Cardiolipin Biosynthesis CL(i-13:0/i-16:0/i-15:0/a-21:0) (SMP58351); Cardiolipin Biosynthesis CL(i-13:0/i-16:0/i-15:0/a-25:0) (SMP58352); Cardiolipin Biosynthesis CL(i-13:0/i-16:0/i-15:0/i-12:0) (SMP58353); Cardiolipin Biosynthesis CL(i-13:0/i-16:0/i-15:0/i-13:0) (SMP58354); Cardiolipin Biosynthesis CL(i-13:0/i-16:0/i-15:0/i-14:0) (SMP58355); Cardiolipin Biosynthesis CL(i-13:0/i-16:0/i-15:0/i-15:0) (SMP58356); Cardiolipin Biosynthesis CL(i-13:0/i-16:0/i-15:0/i-16:0) (SMP58357); Cardiolipin Biosynthesis CL(i-13:0/i-16:0/i-15:0/i-17:0) (SMP58358); Cardiolipin Biosynthesis CL(i-13:0/i-16:0/i-15:0/i-18:0) (SMP58359); Cardiolipin Biosynthesis CL(i-13:0/i-16:0/i-15:0/i-19:0) (SMP58360); Cardiolipin Biosynthesis CL(i-13:0/i-16:0/i-15:0/i-20:0) (SMP58361); Cardiolipin Biosynthesis CL(i-13:0/i-16:0/i-15:0/i-21:0) (SMP58362); Cardiolipin Biosynthesis CL(i-13:0/i-16:0/i-15:0/i-22:0) (SMP58363); Cardiolipin Biosynthesis CL(i-13:0/i-16:0/i-15:0/i-24:0) (SMP58364); Cardiolipin Biosynthesis CL(i-13:0/i-16:0/i-16:0/18:2(9Z,11Z)) (SMP58365); Cardiolipin Biosynthesis CL(i-13:0/i-16:0/i-16:0/a-13:0) (SMP58366); Cardiolipin Biosynthesis CL(i-13:0/i-16:0/i-16:0/a-15:0) (SMP58367); Cardiolipin Biosynthesis CL(i-13:0/i-16:0/i-16:0/a-17:0) (SMP58368); Cardiolipin Biosynthesis CL(i-13:0/i-16:0/i-16:0/a-21:0) (SMP58369); Cardiolipin Biosynthesis CL(i-13:0/i-16:0/i-16:0/a-25:0) (SMP58370); Cardiolipin Biosynthesis CL(i-13:0/i-16:0/i-16:0/i-12:0) (SMP58371); Cardiolipin Biosynthesis CL(i-13:0/i-16:0/i-16:0/i-13:0) (SMP58372); Cardiolipin Biosynthesis CL(i-13:0/i-16:0/i-16:0/i-14:0) (SMP58373); Cardiolipin Biosynthesis CL(i-13:0/i-16:0/i-16:0/i-15:0) (SMP58374); Cardiolipin Biosynthesis CL(i-13:0/i-16:0/i-16:0/i-16:0) (SMP58375); Cardiolipin Biosynthesis CL(i-13:0/i-16:0/i-16:0/i-17:0) (SMP58376); Cardiolipin Biosynthesis CL(i-13:0/i-16:0/i-16:0/i-18:0) (SMP58377); Cardiolipin Biosynthesis CL(i-13:0/i-16:0/i-16:0/i-19:0) (SMP58378); Cardiolipin Biosynthesis CL(i-13:0/i-16:0/i-16:0/i-20:0) (SMP58379); Cardiolipin Biosynthesis CL(i-13:0/i-16:0/i-16:0/i-21:0) (SMP58380); Cardiolipin Biosynthesis CL(i-13:0/i-16:0/i-16:0/i-22:0) (SMP58381); Cardiolipin Biosynthesis CL(i-13:0/i-16:0/i-16:0/i-24:0) (SMP58382); Cardiolipin Biosynthesis CL(i-13:0/i-16:0/i-17:0/18:2(9Z,11Z)) (SMP58383); Cardiolipin Biosynthesis CL(i-13:0/i-16:0/i-17:0/a-13:0) (SMP58384); Cardiolipin Biosynthesis CL(i-13:0/i-16:0/i-17:0/a-15:0) (SMP58385); Cardiolipin Biosynthesis CL(i-13:0/i-16:0/i-17:0/a-17:0) (SMP58386); Cardiolipin Biosynthesis CL(i-13:0/i-16:0/i-17:0/a-21:0) (SMP58387); Cardiolipin Biosynthesis CL(i-13:0/i-16:0/i-17:0/a-25:0) (SMP58388); Cardiolipin Biosynthesis CL(i-13:0/i-16:0/i-17:0/i-12:0) (SMP58389); Cardiolipin Biosynthesis CL(i-13:0/i-16:0/i-17:0/i-13:0) (SMP58390); Cardiolipin Biosynthesis CL(i-13:0/i-16:0/i-17:0/i-14:0) (SMP58391); Cardiolipin Biosynthesis CL(i-13:0/i-16:0/i-17:0/i-15:0) (SMP58392); Cardiolipin Biosynthesis CL(i-13:0/i-16:0/i-17:0/i-16:0) (SMP58393); Cardiolipin Biosynthesis CL(i-13:0/i-16:0/i-17:0/i-17:0) (SMP58394); Cardiolipin Biosynthesis CL(i-13:0/i-16:0/i-17:0/i-18:0) (SMP58395); Cardiolipin Biosynthesis CL(i-13:0/i-16:0/i-17:0/i-19:0) (SMP58396); Cardiolipin Biosynthesis CL(i-13:0/i-16:0/i-17:0/i-20:0) (SMP58397); Cardiolipin Biosynthesis CL(i-13:0/i-16:0/i-17:0/i-21:0) (SMP58398); Cardiolipin Biosynthesis CL(i-13:0/i-16:0/i-17:0/i-22:0) (SMP58399); Cardiolipin Biosynthesis CL(i-13:0/i-16:0/i-17:0/i-24:0) (SMP58400); Cardiolipin Biosynthesis CL(i-13:0/i-16:0/i-18:0/18:2(9Z,11Z)) (SMP58401); Cardiolipin Biosynthesis CL(i-13:0/i-16:0/i-18:0/a-13:0) (SMP58402); Cardiolipin Biosynthesis CL(i-13:0/i-16:0/i-18:0/a-15:0) (SMP58403); Cardiolipin Biosynthesis CL(i-13:0/i-16:0/i-18:0/a-17:0) (SMP58404); Cardiolipin Biosynthesis CL(i-13:0/i-16:0/i-18:0/a-21:0) (SMP58405); Cardiolipin Biosynthesis CL(i-13:0/i-16:0/i-18:0/a-25:0) (SMP58406); Cardiolipin Biosynthesis CL(i-13:0/i-16:0/i-18:0/i-12:0) (SMP58407); Cardiolipin Biosynthesis CL(i-13:0/i-16:0/i-18:0/i-13:0) (SMP58408); Cardiolipin Biosynthesis CL(i-13:0/i-16:0/i-18:0/i-14:0) (SMP58409); Cardiolipin Biosynthesis CL(i-13:0/i-16:0/i-18:0/i-15:0) (SMP58410); Cardiolipin Biosynthesis CL(i-13:0/i-16:0/i-18:0/i-16:0) (SMP58411); Cardiolipin Biosynthesis CL(i-13:0/i-16:0/i-18:0/i-17:0) (SMP58412); Cardiolipin Biosynthesis CL(i-13:0/i-16:0/i-18:0/i-18:0) (SMP58413); Cardiolipin Biosynthesis CL(i-13:0/i-16:0/i-18:0/i-19:0) (SMP58414); Cardiolipin Biosynthesis CL(i-13:0/i-16:0/i-18:0/i-20:0) (SMP58415); Cardiolipin Biosynthesis CL(i-13:0/i-16:0/i-18:0/i-21:0) (SMP58416); Cardiolipin Biosynthesis CL(i-13:0/i-16:0/i-18:0/i-22:0) (SMP58417); Cardiolipin Biosynthesis CL(i-13:0/i-16:0/i-18:0/i-24:0) (SMP58418); Cardiolipin Biosynthesis CL(i-13:0/i-16:0/i-19:0/18:2(9Z,11Z)) (SMP58419); Cardiolipin Biosynthesis CL(i-13:0/i-16:0/i-19:0/a-13:0) (SMP58420); Cardiolipin Biosynthesis CL(i-13:0/i-16:0/i-19:0/a-15:0) (SMP58421); Cardiolipin Biosynthesis CL(i-13:0/i-16:0/i-19:0/a-17:0) (SMP58422); Cardiolipin Biosynthesis CL(i-13:0/i-16:0/i-19:0/a-21:0) (SMP58423); Cardiolipin Biosynthesis CL(i-13:0/i-16:0/i-19:0/a-25:0) (SMP58424); Cardiolipin Biosynthesis CL(i-13:0/i-16:0/i-19:0/i-12:0) (SMP58425); Cardiolipin Biosynthesis CL(i-13:0/i-16:0/i-19:0/i-13:0) (SMP58426); Cardiolipin Biosynthesis CL(i-13:0/i-16:0/i-19:0/i-14:0) (SMP58427); Cardiolipin Biosynthesis CL(i-13:0/i-16:0/i-19:0/i-15:0) (SMP58428); Cardiolipin Biosynthesis CL(i-13:0/i-16:0/i-19:0/i-16:0) (SMP58429); Cardiolipin Biosynthesis CL(i-13:0/i-16:0/i-19:0/i-17:0) (SMP58430); Cardiolipin Biosynthesis CL(i-13:0/i-16:0/i-19:0/i-18:0) (SMP58431); Cardiolipin Biosynthesis CL(i-13:0/i-16:0/i-19:0/i-19:0) (SMP58432); Cardiolipin Biosynthesis CL(i-13:0/i-16:0/i-19:0/i-20:0) (SMP58433); Cardiolipin Biosynthesis CL(i-13:0/i-16:0/i-19:0/i-21:0) (SMP58434); Cardiolipin Biosynthesis CL(i-13:0/i-16:0/i-19:0/i-22:0) (SMP58435); Cardiolipin Biosynthesis CL(i-13:0/i-16:0/i-19:0/i-24:0) (SMP58436); Cardiolipin Biosynthesis CL(i-13:0/i-16:0/i-20:0/18:2(9Z,11Z)) (SMP58437); Cardiolipin Biosynthesis CL(i-13:0/i-16:0/i-20:0/a-13:0) (SMP58438); Cardiolipin Biosynthesis CL(i-13:0/i-16:0/i-20:0/a-15:0) (SMP58439); Cardiolipin Biosynthesis CL(i-13:0/i-16:0/i-20:0/a-17:0) (SMP58440); Cardiolipin Biosynthesis CL(i-13:0/i-16:0/i-20:0/a-21:0) (SMP58441); Cardiolipin Biosynthesis CL(i-13:0/i-16:0/i-20:0/a-25:0) (SMP58442); Cardiolipin Biosynthesis CL(i-13:0/i-16:0/i-20:0/i-12:0) (SMP58443); Cardiolipin Biosynthesis CL(i-13:0/i-16:0/i-20:0/i-13:0) (SMP58444); Cardiolipin Biosynthesis CL(i-13:0/i-16:0/i-20:0/i-14:0) (SMP58445); Cardiolipin Biosynthesis CL(i-13:0/i-16:0/i-20:0/i-15:0) (SMP58446); Cardiolipin Biosynthesis CL(i-13:0/i-16:0/i-20:0/i-16:0) (SMP58447); Cardiolipin Biosynthesis CL(i-13:0/i-16:0/i-20:0/i-17:0) (SMP58448); Cardiolipin Biosynthesis CL(i-13:0/i-16:0/i-20:0/i-18:0) (SMP58449); Cardiolipin Biosynthesis CL(i-13:0/i-16:0/i-20:0/i-19:0) (SMP58450); Cardiolipin Biosynthesis CL(i-13:0/i-16:0/i-20:0/i-20:0) (SMP58451); Cardiolipin Biosynthesis CL(i-13:0/i-16:0/i-20:0/i-22:0) (SMP58452); Cardiolipin Biosynthesis CL(i-13:0/i-16:0/i-20:0/i-24:0) (SMP58453); Cardiolipin Biosynthesis CL(i-13:0/i-16:0/i-21:0/18:2(9Z,11Z)) (SMP58454); Cardiolipin Biosynthesis CL(i-13:0/i-16:0/i-21:0/a-13:0) (SMP58455); Cardiolipin Biosynthesis CL(i-13:0/i-16:0/i-21:0/a-15:0) (SMP58456); Cardiolipin Biosynthesis CL(i-13:0/i-16:0/i-21:0/a-17:0) (SMP58457); Cardiolipin Biosynthesis CL(i-13:0/i-16:0/i-21:0/a-21:0) (SMP58458); Cardiolipin Biosynthesis CL(i-13:0/i-16:0/i-21:0/a-25:0) (SMP58459); Cardiolipin Biosynthesis CL(i-13:0/i-16:0/i-21:0/i-12:0) (SMP58460); Cardiolipin Biosynthesis CL(i-13:0/i-16:0/i-21:0/i-13:0) (SMP58461); Cardiolipin Biosynthesis CL(i-13:0/i-16:0/i-21:0/i-14:0) (SMP58462); Cardiolipin Biosynthesis CL(i-13:0/i-16:0/i-21:0/i-15:0) (SMP58463); Cardiolipin Biosynthesis CL(i-13:0/i-16:0/i-21:0/i-16:0) (SMP58464); Cardiolipin Biosynthesis CL(i-13:0/i-16:0/i-21:0/i-17:0) (SMP58465); Cardiolipin Biosynthesis CL(i-13:0/i-16:0/i-21:0/i-18:0) (SMP58466); Cardiolipin Biosynthesis CL(i-13:0/i-16:0/i-21:0/i-19:0) (SMP58467); Cardiolipin Biosynthesis CL(i-13:0/i-16:0/i-21:0/i-20:0) (SMP58468); Cardiolipin Biosynthesis CL(i-13:0/i-16:0/i-21:0/i-21:0) (SMP58469); Cardiolipin Biosynthesis CL(i-13:0/i-16:0/i-21:0/i-22:0) (SMP58470); Cardiolipin Biosynthesis CL(i-13:0/i-16:0/i-21:0/i-24:0) (SMP58471); Cardiolipin Biosynthesis CL(i-13:0/i-16:0/i-22:0/18:2(9Z,11Z)) (SMP58472); Cardiolipin Biosynthesis CL(i-13:0/i-16:0/i-22:0/a-13:0) (SMP58473); Cardiolipin Biosynthesis CL(i-13:0/i-16:0/i-22:0/a-15:0) (SMP58474); Cardiolipin Biosynthesis CL(i-13:0/i-16:0/i-22:0/a-17:0) (SMP58475); Cardiolipin Biosynthesis CL(i-13:0/i-16:0/i-22:0/a-21:0) (SMP58476); Cardiolipin Biosynthesis CL(i-13:0/i-16:0/i-22:0/a-25:0) (SMP58477); Cardiolipin Biosynthesis CL(i-13:0/i-16:0/i-22:0/i-12:0) (SMP58478); Cardiolipin Biosynthesis CL(i-13:0/i-16:0/i-22:0/i-13:0) (SMP58479); Cardiolipin Biosynthesis CL(i-13:0/i-16:0/i-22:0/i-14:0) (SMP58480); Cardiolipin Biosynthesis CL(i-13:0/i-16:0/i-22:0/i-15:0) (SMP58481); Cardiolipin Biosynthesis CL(i-13:0/i-16:0/i-22:0/i-16:0) (SMP58482); Cardiolipin Biosynthesis CL(i-13:0/i-16:0/i-22:0/i-17:0) (SMP58483); Cardiolipin Biosynthesis CL(i-13:0/i-16:0/i-22:0/i-18:0) (SMP58484); Cardiolipin Biosynthesis CL(i-13:0/i-16:0/i-22:0/i-19:0) (SMP58485); Cardiolipin Biosynthesis CL(i-13:0/i-16:0/i-22:0/i-20:0) (SMP58486); Cardiolipin Biosynthesis CL(i-13:0/i-16:0/i-22:0/i-21:0) (SMP58487); Cardiolipin Biosynthesis CL(i-13:0/i-16:0/i-22:0/i-22:0) (SMP58488); Cardiolipin Biosynthesis CL(i-13:0/i-16:0/i-22:0/i-24:0) (SMP58489); Cardiolipin Biosynthesis CL(i-13:0/i-16:0/i-24:0/18:2(9Z,11Z)) (SMP58490); Cardiolipin Biosynthesis CL(i-13:0/i-16:0/i-24:0/a-13:0) (SMP58491); Cardiolipin Biosynthesis CL(i-13:0/i-16:0/i-24:0/a-15:0) (SMP58492); Cardiolipin Biosynthesis CL(i-13:0/i-16:0/i-24:0/a-17:0) (SMP58493); Cardiolipin Biosynthesis CL(i-13:0/i-16:0/i-24:0/a-21:0) (SMP58494); Cardiolipin Biosynthesis CL(i-13:0/i-16:0/i-24:0/a-25:0) (SMP58495); Cardiolipin Biosynthesis CL(i-13:0/i-16:0/i-24:0/i-12:0) (SMP58496); Cardiolipin Biosynthesis CL(i-13:0/i-16:0/i-24:0/i-13:0) (SMP58497); Cardiolipin Biosynthesis CL(i-13:0/i-16:0/i-24:0/i-14:0) (SMP58498); Cardiolipin Biosynthesis CL(i-13:0/i-16:0/i-24:0/i-15:0) (SMP58499); Cardiolipin Biosynthesis CL(i-13:0/i-16:0/i-24:0/i-16:0) (SMP58500); Cardiolipin Biosynthesis CL(i-13:0/i-16:0/i-24:0/i-17:0) (SMP58501); Cardiolipin Biosynthesis CL(i-13:0/i-16:0/i-24:0/i-18:0) (SMP58502); Cardiolipin Biosynthesis CL(i-13:0/i-16:0/i-24:0/i-19:0) (SMP58503); Cardiolipin Biosynthesis CL(i-13:0/i-16:0/i-24:0/i-20:0) (SMP58504); Cardiolipin Biosynthesis CL(i-13:0/i-16:0/i-24:0/i-21:0) (SMP58505); Cardiolipin Biosynthesis CL(i-13:0/i-16:0/i-24:0/i-22:0) (SMP58506); Cardiolipin Biosynthesis CL(i-13:0/i-16:0/i-24:0/i-24:0) (SMP58507); Cardiolipin Biosynthesis CL(i-13:0/i-17:0/18:2(9Z,11Z)/18:2(9Z,11Z)) (SMP58508); Cardiolipin Biosynthesis CL(i-13:0/i-17:0/18:2(9Z,11Z)/a-13:0) (SMP58509); Cardiolipin Biosynthesis CL(i-13:0/i-17:0/18:2(9Z,11Z)/a-15:0) (SMP58510); Cardiolipin Biosynthesis CL(i-13:0/i-17:0/18:2(9Z,11Z)/a-17:0) (SMP58511); Cardiolipin Biosynthesis CL(i-13:0/i-17:0/18:2(9Z,11Z)/a-21:0) (SMP58512); Cardiolipin Biosynthesis CL(i-13:0/i-17:0/18:2(9Z,11Z)/i-12:0) (SMP58513); Cardiolipin Biosynthesis CL(i-13:0/i-17:0/18:2(9Z,11Z)/i-13:0) (SMP58514); Cardiolipin Biosynthesis CL(i-13:0/i-17:0/18:2(9Z,11Z)/i-14:0) (SMP58515); Cardiolipin Biosynthesis CL(i-13:0/i-17:0/18:2(9Z,11Z)/i-15:0) (SMP58516); Cardiolipin Biosynthesis CL(i-13:0/i-17:0/18:2(9Z,11Z)/i-16:0) (SMP58517); Cardiolipin Biosynthesis CL(i-13:0/i-17:0/18:2(9Z,11Z)/i-17:0) (SMP58518); Cardiolipin Biosynthesis CL(i-13:0/i-17:0/18:2(9Z,11Z)/i-18:0) (SMP58519); Cardiolipin Biosynthesis CL(i-13:0/i-17:0/18:2(9Z,11Z)/i-19:0) (SMP58520); Cardiolipin Biosynthesis CL(i-13:0/i-17:0/18:2(9Z,11Z)/i-20:0) (SMP58521); Cardiolipin Biosynthesis CL(i-13:0/i-17:0/18:2(9Z,11Z)/i-21:0) (SMP58522); Cardiolipin Biosynthesis CL(i-13:0/i-17:0/18:2(9Z,11Z)/i-22:0) (SMP58523); Cardiolipin Biosynthesis CL(i-13:0/i-17:0/18:2(9Z,11Z)/i-24:0) (SMP58524); Cardiolipin Biosynthesis CL(i-13:0/i-17:0/a-13:0/18:2(9Z,11Z)) (SMP58525); Cardiolipin Biosynthesis CL(i-13:0/i-17:0/a-13:0/a-13:0) (SMP58526); Cardiolipin Biosynthesis CL(i-13:0/i-17:0/a-13:0/a-15:0) (SMP58527); Cardiolipin Biosynthesis CL(i-13:0/i-17:0/a-13:0/a-17:0) (SMP58528); Cardiolipin Biosynthesis CL(i-13:0/i-17:0/a-13:0/a-21:0) (SMP58529); Cardiolipin Biosynthesis CL(i-13:0/i-17:0/a-13:0/a-25:0) (SMP58530); Cardiolipin Biosynthesis CL(i-13:0/i-17:0/a-13:0/i-12:0) (SMP58531); Cardiolipin Biosynthesis CL(i-13:0/i-17:0/a-13:0/i-13:0) (SMP58532); Cardiolipin Biosynthesis CL(i-13:0/i-17:0/a-13:0/i-14:0) (SMP58533); Cardiolipin Biosynthesis CL(i-13:0/i-17:0/a-13:0/i-15:0) (SMP58534); Cardiolipin Biosynthesis CL(i-13:0/i-17:0/a-13:0/i-16:0) (SMP58535); Cardiolipin Biosynthesis CL(i-13:0/i-17:0/a-13:0/i-17:0) (SMP58536); Cardiolipin Biosynthesis CL(i-13:0/i-17:0/a-13:0/i-18:0) (SMP58537); Cardiolipin Biosynthesis CL(i-13:0/i-17:0/a-13:0/i-19:0) (SMP58538); Cardiolipin Biosynthesis CL(i-13:0/i-17:0/a-13:0/i-20:0) (SMP58539); Cardiolipin Biosynthesis CL(i-13:0/i-17:0/a-13:0/i-21:0) (SMP58540); Cardiolipin Biosynthesis CL(i-13:0/i-17:0/a-13:0/i-22:0) (SMP58541); Cardiolipin Biosynthesis CL(i-13:0/i-17:0/a-13:0/i-24:0) (SMP58542); Cardiolipin Biosynthesis CL(i-13:0/i-17:0/a-15:0/18:2(9Z,11Z)) (SMP58543); Cardiolipin Biosynthesis CL(i-13:0/i-17:0/a-15:0/a-13:0) (SMP58544); Cardiolipin Biosynthesis CL(i-13:0/i-17:0/a-15:0/a-15:0) (SMP58545); Cardiolipin Biosynthesis CL(i-13:0/i-17:0/a-15:0/a-17:0) (SMP58546)

Protein: CDP-diacylglycerol--glycerol-3-phosphate 3-phosphatidyltransferase, mitochondrial (gene PGS1, UniProt Q32NB8, HMDBP03388, locus 17q25.3); also called PGP synthase 1, Phosphatidylglycerophosphate synthase 1 (part 64 of 80)